Cardiolipin Biosynthesis CL(16:0/18:1(9Z)/18:1(9Z)/18:3(9Z,12Z,15Z)) (SMP0098462, PW099485)

Organism: Drosophila melanogaster
Category: Metabolic

Description
Cardiolipin (CL) is an important component of the inner mitochondrial membrane where it constitutes about 20% of the total lipid composition. It is essential for the optimal function of numerous enzymes that are involved in mitochondrial energy metabolism (Wikipedia). Cardiolipin biosynthesis occurs mainly in the mitochondria, but there also exists an alternative synthesis route for CDP-diacylglycerol that takes place in the endoplasmic reticulum. This second route may supplement this pathway. All membrane-localized enzymes are coloured dark green in the image. First, dihydroxyacetone phosphate (or glycerone phosphate) from glycolysis is used by the cytosolic enzyme glycerol-3-phosphate dehydrogenase [NAD(+)] to synthesize sn-glycerol 3-phosphate. Second, the mitochondrial outer membrane enzyme glycerol-3-phosphate acyltransferase esterifies an acyl-group to the sn-1 position of sn-glycerol 3-phosphate to form 1-acyl-sn-glycerol 3-phosphate (lysophosphatidic acid or LPA). Third, the enzyme 1-acyl-sn-glycerol-3-phosphate acyltransferase converts LPA into phosphatidic acid (PA or 1,2-diacyl-sn-glycerol 3-phosphate) by esterifying an acyl-group to the sn-2 position of the glycerol backbone. PA is then transferred to the inner mitochondrial membrane to continue cardiolipin synthesis. Fourth, magnesium-dependent phosphatidate cytidylyltransferase catalyzes the conversion of PA into CDP-diacylglycerol. Fifth, CDP-diacylglycerol--glycerol-3-phosphate 3-phosphatidyltransferase synthesizes phosphatidylglycerophosphate (PGP). Sixth, phosphatidylglycerophosphatase and protein-tyrosine phosphatase dephosphorylates PGP to form phosphatidylglycerol (PG). Last, cardiolipin synthase catalyzes the synthesis of cardiolipin by transferring a phosphatidyl group from a second CDP-diacylglycerol to PG. It requires a divalent metal cation cofactor.

Reactions
1. NADH + Dihydroxyacetone phosphate + Hydrogen Ion => NAD + Glycerol 3-phosphate; catalysed by Glycerol-3-phosphate dehydrogenase [NAD(+)], cytoplasmic (Gpdh)
2. Palmityl-CoA + Glycerol 3-phosphate => Coenzyme A + LPA(16:0/0:0); catalysed by BcDNA.GH07066 (mino)
3. Oleoyl-CoA + LPA(16:0/0:0) => Coenzyme A + PA(16:0/18:1(9Z)); catalysed by 1-acyl-sn-glycerol-3-phosphate acyltransferase (Agpat1)
4. Transport: PA(16:0/18:1(9Z)) [Mitochondrial Outer Membrane] => PA(16:0/18:1(9Z)) [Mitochondrial Inner Membrane]
5. PA(16:0/18:1(9Z)) + Cytidine triphosphate => CDP-DG(16:0/18:1(9Z)) + Pyrophosphate; catalysed by Phosphatidate cytidylyltransferase (CdsA-RA); EC 2.7.7.41
6. CDP-DG(16:0/18:1(9Z)) + Glycerol 3-phosphate => Cytidine monophosphate + PGP(16:0/18:1(9Z)); catalysed by CDP-diacylglycerol--glycerol-3-phosphate 3-phosphatidyltransferase (PL D); EC 2.7.8.5
7. Water + PGP(16:0/18:1(9Z)) => PG(16:0/18:1(9Z)) + Phosphate; catalysed by Phosphatidylglycerophosphatase and protein-tyrosine phosphatase 1 (PTPMT1)
8. CDP-DG(18:1(9Z)/18:3(9Z,12Z,15Z)) + PG(16:0/18:1(9Z)) => Cytidine monophosphate + CL(16:0/18:1(9Z)/18:1(9Z)/18:3(9Z,12Z,15Z)); catalysed by Probable cardiolipin synthase (CMP-forming) (CLS)

Linked pathways
Glycolysis via Dihydroxyacetone phosphate

Proteins
Phosphatidate cytidylyltransferase (CdsA-RA, B6IDT4); BcDNA.GH07066 (mino, Q9Y137); 1-acyl-sn-glycerol-3-phosphate acyltransferase (Agpat1, Q9VYJ4); Glycerol-3-phosphate dehydrogenase [NAD(+)], cytoplasmic (Gpdh, Q9VML0); CDP-diacylglycerol--glycerol-3-phosphate 3-phosphatidyltransferase (PL D, Q9VE36); Phosphatidylglycerophosphatase and protein-tyrosine phosphatase 1 (PTPMT1, Q9VCI6); Probable cardiolipin synthase (CMP-forming) (CLS, Q9VBN4)

Metabolites
CDP-DG(16:0/18:1(9Z)); CDP-DG(18:1(9Z)/18:3(9Z,12Z,15Z)); CL(16:0/18:1(9Z)/18:1(9Z)/18:3(9Z,12Z,15Z)); Coenzyme A; Cytidine monophosphate; Cytidine triphosphate; Dihydroxyacetone phosphate; Glycerol 3-phosphate; Hydrogen Ion; LPA(16:0/0:0); NAD; NADH; Oleoyl-CoA; PA(16:0/18:1(9Z)); PG(16:0/18:1(9Z)); PGP(16:0/18:1(9Z)); Palmityl-CoA; Phosphate; Pyrophosphate; Water